One subsystem of AGORA2 Salmonella enterica subsp enterica serovar Agona str 49 E 09, a genome-scale metabolic model of Salmonella enterica subsp enterica serovar Agona str 49 E 09, version 2.01: 84 reactions and 68 genes.

1. 2,3-Cyclic UMP 3-nucleotidohydrolase, EC 3.1.4.16
   2,3-cyclic UMP(1-) + H2O -> 3-UMP(2-) + H+  (cytosol)
   Genes: WP_000589380.1 or SA49_RS21985

2. 2,3-Cyclic CMP 3-nucleotidohydrolase, EC 3.1.4.16
   2,3-Cyclic CMP + H2O -> 3-cmp + H+  (cytosol)
   Genes: SA49_RS21985 or WP_000589380.1

3. 2,3-Cyclic AMP 3-nucleotidohydrolase, EC 3.1.4.16
   2,3-Cyclic AMP + H2O -> 3-AMP(2-) + H+  (cytosol)
   Genes: WP_000589380.1 or SA49_RS21985

4. 2,3-Cyclic GMP 3-nucleotidohydrolase, EC 3.1.4.16
   2,3-Cyclic GMP + H2O -> 3-GMP + H+  (cytosol)
   Genes: SA49_RS21985 or WP_000589380.1

5. Adenylate Kinase, EC 2.7.4.3
   AMP + ATP <-> 2 ADP  (cytosol)
   Genes: 1265625.3.746_17.peg

6. adenylate kinase (Inorganic triphosphate), EC 2.7.4.3
   AMP + triphosphate(5-) <-> ADP + Diphosphate  (cytosol)
   Genes: SA49_RS10375 or WP_001220237.1

7. Adentylate Kinase (GTP), EC 2.7.4.10, 2.7.4.4
   AMP + GTP <-> ADP + GDP  (cytosol)
   Genes: 1265625.3.746_17.peg

8. Adenylate Cyclase, EC 4.6.1.1
   ATP -> 3,5-cyclic AMP(1-) + Diphosphate  (cytosol)
   Genes: (SA49_RS25695 or WP_000281716.1 or SA49_RS27370) or (SA49_RS27370 or SA49_RS25695 or WP_000281716.1)

9. 3, 5-Cyclic-Nucleotide Phosphodiesterase, EC 3.1.4.17, 3.1.4.53
   3,5-cyclic AMP(1-) + H2O -> AMP + H+  (cytosol)
   Genes: SA49_RS13400

10. ADPribose Diphosphatase, EC 3.6.1.13
   ADPribose + H2O -> AMP + 2 H+ + alpha-D-Ribose 5-phosphate  (cytosol)
   Genes: SA49_RS13410

11. AMP nucleosidase, EC 3.2.2.4
   AMP + H2O -> Adenine + alpha-D-Ribose 5-phosphate  (cytosol)
   Genes: WP_000428200.1 or SA49_RS09355

12. Purine-Nucleoside Phosphorylase (Adenosine), EC 2.4.2.1
   Adenosine + phosphate <-> Adenine + alpha-D-Ribose 1-phosphate  (cytosol)
   Genes: SA49_RS26270 or SA49_RS20655 or (WP_000224864.1 or WP_001119748.1)

13. Purine-Nucleoside Phosphorylase (Xanthosine), EC 2.4.2.-, 2.4.2.1
   phosphate + xanthosine <-> alpha-D-Ribose 1-phosphate + Xanthine  (cytosol)
   Genes: SA49_RS26270 or SA49_RS20655 or (WP_001119748.1 or WP_000224864.1)

14. Ap4A hydrolase, EC 3.6.1.41
   P(1),P(4)-bis(5-adenosyl) tetraphosphate(4-) + H2O -> 2 ADP + 2 H+  (cytosol)
   Genes: SA49_RS13630

15. 3, 5-Bisphosphate Nucleotidase, EC 3.1.3.7, 3.1.3.97
   H2O + adenosine 3,5-bismonophosphate(4-) -> AMP + phosphate  (cytosol)
   Genes: SA49_RS21990 or WP_001241923.1

16. 3,5-Cyclic-nucleotide 5-nucleotidohydrolase
   3,5-Cyclic nucleotide + H2O <-> Nucleoside 5-phosphate  (cytosol)
   Genes: SA49_RS13400

17. ATPcytidine 5-Phosphotransferase, EC 2.7.1.213, 2.7.1.48
   ATP + Cytidine -> ADP + CMP + H+  (cytosol)
   Genes: SA49_RS08750 or WP_000132082.1 or (WP_000806795.1 or SA49_RS12395)

18. cytidine kinase (GTP), EC 2.7.1.213, 2.7.1.48
   Cytidine + GTP -> CMP + GDP + H+  (cytosol)
   Genes: SA49_RS08750 or WP_000132082.1 or (SA49_RS12395 or WP_000806795.1)

19. Cytidylate Kinase (CMP), EC 2.7.4.14, 2.7.4.25
   ATP + CMP <-> ADP + CDP  (cytosol)
   Genes: SA49_RS22535 or WP_000125007.1

20. adenylate kinase (CTP)
   AMP + CTP <-> ADP + CDP  (cytosol)
   Genes: 1265625.3.746_17.peg

21. Nucleoside-Diphosphate Kinase (ATP:CDP), EC 2.7.4.6
   ATP + CDP <-> ADP + CTP  (cytosol)
   Genes: SA49_RS21165 or WP_000963846.1

22. dCTP deaminase, EC 3.5.4.13
   CTP + H2O + H+ -> Ammonium + UTP  (cytosol)
   Genes: SA49_RS08755 or WP_001234783.1

23. CTP Synthase (NH3), EC 6.3.4.2
   ATP + Ammonium + UTP -> ADP + CTP + 2 H+ + phosphate  (cytosol)
   Genes: SA49_RS12240 or (SA49_RS15815 or WP_000207646.1)

24. ribonucleoside-triphosphate reductase (CTP), EC 1.17.4.2
   CTP + Reduced thioredoxin -> dCTP + H2O + Oxidized thioredoxin  (cytosol)
   Genes: SA49_RS22225

25. adenylate kinase (dCTP)
   AMP + dCTP <-> ADP + dCDP  (cytosol)
   Genes: 1265625.3.746_17.peg

26. Cytidylate Kinase (dCMP), EC 2.7.4.13, 2.7.4.14, 2.7.4.25
   ATP + dCMP <-> ADP + dCDP  (cytosol)
   Genes: WP_000125007.1 or SA49_RS22535

27. Nucleoside-Diphosphate Kinase (ATP:dCDP), EC 2.7.4.6
   ATP + dCDP <-> ADP + dCTP  (cytosol)
   Genes: SA49_RS21165 or WP_000963846.1

28. dCTP deaminase, EC 3.5.4.13
   dCTP + H2O + H+ -> dUTP + Ammonium  (cytosol)
   Genes: SA49_RS08755 or WP_001234783.1

29. adenylate kinase (dUTP)
   AMP + dUTP <-> ADP + dUDP  (cytosol)
   Genes: 1265625.3.746_17.peg

30. Nucleoside-Diphosphate Kinase (ATP:dUDP), EC 2.7.4.6
   ATP + dUDP <-> ADP + dUTP  (cytosol)
   Genes: SA49_RS21165 or WP_000963846.1

31. ATP:dUMP Phosphotransferase, EC 3.2.1.18
   ATP + dUMP <-> ADP + dUDP  (cytosol)
   Genes: WP_000046966.1 or SA49_RS19615

32. UTPcytidine 5-phosphotransferase, EC 2.7.1.48
   Cytidine + UTP -> CMP + H+ + UDP  (cytosol)
   Genes: SA49_RS08750 or WP_000132082.1 or (WP_000806795.1 or SA49_RS12395)

33. Nucleoside-Diphosphate Kinase (ATP:UDP), EC 2.7.4.6
   ATP + UDP <-> ADP + UTP  (cytosol)
   Genes: 1265625.3.3159_16.peg

34. ribonucleoside-triphosphate reductase (UTP), EC 1.17.4.2
   Reduced thioredoxin + UTP -> dUTP + H2O + Oxidized thioredoxin  (cytosol)
   Genes: SA49_RS22225

35. Uridine triphosphate:AMP phosphotransferase, EC 2.7.4.10
   AMP + UTP <-> ADP + UDP  (cytosol)
   Genes: 1265625.3.746_17.peg

36. Ribonucleoside-Diphosphate Reductase (CDP), EC 1.17.4.1
   CDP + Reduced thioredoxin -> dCDP + H2O + Oxidized thioredoxin  (cytosol)
   Genes: SA49_RS09965 or (SA49_RS07855 and SA49_RS07850 and SA49_RS07860) or SA49_RS09960

37. Deoxyguanylate Kinase (dGMP:ATP), EC 2.7.4.12, 2.7.4.13, 2.7.4.8
   ATP + dGMP <-> ADP + dGDP  (cytosol)
   Genes: (WP_000046966.1 or SA49_RS19615) or (SA49_RS19615 or WP_000046966.1)

38. adenylate kinase (dGTP)
   AMP + dGTP <-> ADP + dGDP  (cytosol)
   Genes: 1265625.3.746_17.peg

39. Nucleoside-Diphosphate Kinase (ATP:dGDP), EC 2.7.4.6
   ATP + dGDP <-> ADP + dGTP  (cytosol)
   Genes: SA49_RS21165 or WP_000963846.1

40. Deoxyuridine Kinase (ATP:Deoxyuridine), EC 2.7.1.145, 2.7.1.21
   ATP + Deoxyuridine -> ADP + dUMP + H+  (cytosol)
   Genes: (WP_000068097.1 or SA49_RS17820) or WP_001173663.1

41. Thymidylate Synthase, EC 2.1.1.45
   dUMP + 5,10-Methylenetetrahydrofolate -> 7,8-Dihydrofolate + dTMP  (cytosol)
   Genes: 1265625.3.1217_20.peg

42. DTMP Kinase, EC 2.7.4.12, 2.7.4.13, 2.7.4.9
   ATP + dTMP -> ADP + dTDP  (cytosol)
   Genes: WP_000535396.1 or SA49_RS15195

43. adenylate kinase (dTTP)
   AMP + dTTP <-> ADP + dTDP  (cytosol)
   Genes: 1265625.3.746_17.peg

44. Nucleoside-Diphosphate Kinase (ATP:dTDP), EC 2.7.4.6
   ATP + dTDP <-> ADP + dTTP  (cytosol)
   Genes: SA49_RS21165 or WP_000963846.1

45. Deoxyuridine Phosphorylase, EC 2.4.2.1, 2.4.2.2, 2.4.2.3, 2.4.2.4
   Deoxyuridine + phosphate <-> 2-Deoxy-D-ribose 1-phosphate + uracil  (cytosol)
   Genes: SA49_RS26270 or (WP_000224864.1 or WP_001119748.1)

46. guanosine-5-triphosphate,3-diphosphate diphosphatase, EC 3.6.1.40
   Guanosine 3-diphosphate 5-triphosphate + H2O -> H+ + phosphate + Guanosine 3,5-bis(diphosphate)  (cytosol)
   Genes: SA49_RS25800 or WP_001089447.1

47. guanosine-3,5-bis(diphosphate) 3-diphosphatase, EC 3.1.7.2
   H2O + Guanosine 3,5-bis(diphosphate) -> GDP + Diphosphate  (cytosol)
   Genes: SA49_RS19625 or SA49_RS12295

48. Inosine hydrolase, EC 3.2.2.8
   H2O + Inosine -> Hypoxanthine + D-ribose  (cytosol)
   Genes: SA49_RS26660

49. Nucleoside-Diphosphate Kinase (ATP:GDP), EC 2.7.4.6
   ATP + GDP <-> ADP + GTP  (cytosol)
   Genes: SA49_RS21165 or WP_000963846.1

50. Nucleoside-Diphosphate Kinase (ATP:DIDP), EC 2.7.4.6
   ATP + dIDP <-> ADP + dITP(4-)  (cytosol)
   Genes: WP_000963846.1

51. ATP:nucleoside-phosphate phosphotransferase
   ATP + Nucleoside phosphate <-> ADP + Nucleoside diphosphate  (cytosol)
   Genes: WP_000046966.1 or SA49_RS19615

52. 5-Nucleotidase (dAMP), EC 3.1.3.5, 3.1.3.89
   dAMP(2-) + H2O -> 2-deoxyadenosine + phosphate  (cytosol)
   Genes: SA49_RS26575 or SA49_RS24200 or SA49_RS10405

53. Deoxyadenosine Deaminase, EC 3.5.4.4
   2-deoxyadenosine + H2O + H+ -> Deoxyinosine + Ammonium  (cytosol)
   Genes: WP_000565565.1 or SA49_RS07225

54. 5-Nucleotidase (AMP), EC 3.1.3.5
   AMP + H2O -> Adenosine + phosphate  (cytosol)
   Genes: SA49_RS24200 or SA49_RS10405 or SA49_RS26575

55. Adenosine Kinase, EC 2.7.1.20, 2.7.1.74
   Adenosine + ATP -> ADP + AMP + H+  (cytosol)
   Genes: SA49_RS13890 or WP_001270913.1

56. 5-Nucleotidase (dGMP), EC 3.1.3.5, 3.1.3.89
   dGMP + H2O -> Deoxyguanosine + phosphate  (cytosol)
   Genes: SA49_RS24200 or SA49_RS10405 or SA49_RS26575

57. 3, 5-Cyclic-Nucleotide Phosphodiesterase, EC 3.1.4.17, 3.1.4.35
   3,5-cyclic GMP(1-) + H2O -> GMP + H+  (cytosol)
   Genes: SA49_RS13400

58. Guanylate Kinase (GMP:ATP), EC 2.7.4.8
   ATP + GMP <-> ADP + GDP  (cytosol)
   Genes: (WP_000046966.1 or SA49_RS19615) or (WP_000046966.1 or SA49_RS19615)

59. guanylate kinase (GMPdATP), EC 2.7.4.8
   dATP + GMP <-> dADP + GDP  (cytosol)
   Genes: WP_000046966.1 or SA49_RS19615

60. adenylate kinase (dATP)
   AMP + dATP <-> ADP + dADP  (cytosol)
   Genes: 1265625.3.746_17.peg

61. Nucleoside-Diphosphate Kinase (ATP:dADP), EC 2.7.4.6
   ATP + dADP <-> ADP + dATP  (cytosol)
   Genes: SA49_RS21165 or WP_000963846.1

62. ATP:AMP Phosphotransferase Ec:2.7.4.11
   ATP + dAMP(2-) <-> ADP + dADP  (cytosol)
   Genes: WP_001220237.1 or SA49_RS10375

63. GMP Reductase, EC 1.7.1.7
   GMP + 2 H+ + NADPH -> IMP + NADP+ + Ammonium  (cytosol)
   Genes: 1265625.3.1542.peg

64. Adenylosuccinate Synthase, EC 6.3.4.4
   L-aspartate + GTP + IMP -> N6-(1,2-Dicarboxyethyl)-AMP + GDP + 2 H+ + phosphate  (cytosol)
   Genes: 1265625.3.3297.peg

65. IMP Dehydrogenase, EC 1.1.1.205
   H2O + IMP + NAD+ -> H+ + NADH + Xanthosine 5-phosphate  (cytosol)
   Genes: 1265625.3.3141_19.peg

66. GMP Synthase, EC 6.3.5.2
   ATP + L-glutamine + H2O + Xanthosine 5-phosphate -> AMP + L-glutamate + GMP + 2 H+ + Diphosphate  (cytosol)
   Genes: 1265625.3.3142_17.peg

67. 5-Nucleotidase (GMP), EC 3.1.3.5
   GMP + H2O -> Guanosine + phosphate  (cytosol)
   Genes: SA49_RS24200 or SA49_RS10405 or SA49_RS26575

68. Guanosine ribohydrolase, EC 3.2.2.1
   Guanosine + H2O -> Guanine + D-ribose  (cytosol)
   Genes: SA49_RS26660

69. guanosine kinase, EC 2.7.1.73
   ATP + Guanosine -> ADP + GMP + H+  (cytosol)
   Genes: SA49_RS10390

70. Guanosine Aminohydrolase, EC 3.5.4.15
   Guanosine + H2O + H+ <-> Ammonium + xanthosine  (cytosol)
   Genes: SA49_RS08970

71. Xanthosine hydrolase, EC 3.2.2.8
   H2O + xanthosine -> D-ribose + Xanthine  (cytosol)
   Genes: SA49_RS26660

72. 5-Nucleotidase (XMP), EC 3.1.3.5
   H2O + Xanthosine 5-phosphate -> phosphate + xanthosine  (cytosol)
   Genes: SA49_RS26575 or SA49_RS24200 or SA49_RS10405

73. Ribonucleoside-Diphosphate Reductase (ADP), EC 1.17.4.1
   ADP + Reduced thioredoxin -> dADP + H2O + Oxidized thioredoxin  (cytosol)
   Genes: SA49_RS09965 or (SA49_RS07855 and SA49_RS07860 and SA49_RS07850) or SA49_RS09960

74. Ribonucleoside-Diphosphate Reductase (GDP), EC 1.17.4.1
   GDP + Reduced thioredoxin -> dGDP + H2O + Oxidized thioredoxin  (cytosol)
   Genes: SA49_RS09965 or (SA49_RS07860 and SA49_RS07850 and SA49_RS07855) or SA49_RS09960

75. Ribonucleoside-Diphosphate Reductase (UDP), EC 1.17.4.1
   Reduced thioredoxin + UDP -> dUDP + H2O + Oxidized thioredoxin  (cytosol)
   Genes: SA49_RS09965 or (SA49_RS07855 and SA49_RS07850 and SA49_RS07860) or SA49_RS09960

76. ribonucleoside-triphosphate reductase (ATP), EC 1.17.4.2
   ATP + Reduced thioredoxin -> dATP + H2O + Oxidized thioredoxin  (cytosol)
   Genes: SA49_RS22225

77. ribonucleoside-triphosphate reductase (GTP), EC 1.17.4.2
   GTP + Reduced thioredoxin -> dGTP + H2O + Oxidized thioredoxin  (cytosol)
   Genes: SA49_RS22225

78. Sulfate Adenylyltransferase, EC 2.7.7.4
   ATP + H+ + sulfate -> 5-adenylyl sulfate(2-) + Diphosphate  (cytosol)
   Genes: 1265625.3.46_10.peg or 1265625.3.47_9.peg

79. Adenylyl-Sulfate Kinase, EC 2.7.1.25
   5-adenylyl sulfate(2-) + ATP -> ADP + H+ + Phosphoadenosine phosphosulfate  (cytosol)
   Genes: 1265625.3.48.peg

80. 3, 5-Bisphosphate Nucleotidase (Paps), EC 3.1.3.7
   H2O + Phosphoadenosine phosphosulfate -> 5-adenylyl sulfate(2-) + phosphate  (cytosol)
   Genes: WP_001241923.1

81. Thymidine Kinase (ATP:Thymidine), EC 2.7.1.145, 2.7.1.21
   ATP + Thymidine -> ADP + dTMP + H+  (cytosol)
   Genes: (SA49_RS17820 or WP_000068097.1) or WP_001173663.1

82. UMP Kinase, EC 2.7.4.14, 2.7.4.22, 2.7.4.4
   ATP + UMP <-> ADP + UDP  (cytosol)
   Genes: (WP_001220237.1 or SA49_RS10375) or (WP_000046966.1 or SA49_RS19615)

83. ITPcytidine 5-phosphotransferase, EC 2.7.4.14
   Cytidine + ITP(3-) -> CMP + H+ + IDP(3-)  (cytosol)
   Genes: (WP_000125007.1 or SA49_RS22535) or (SA49_RS12395 or WP_000806795.1)

84. Nucleoside-Diphosphate Kinase (ATP:IDP), EC 2.7.4.6
   ATP + IDP(3-) <-> ADP + ITP(3-)  (cytosol)
   Genes: SA49_RS21165 or WP_000963846.1

Subsystem: Nucleotide interconversion